Organism: Saccharomyces cerevisiae
Category: Metabolic

Description
The biosynthesis of cardiolipin (CL) begins in the endoplasmic reticulum. Glycerone phosphate interacts with an NADPH resulting in the release of NADP and glycerol 3-phosphate. Glycerol 3-phosphate reacts with glycerol-3-phosphate O-acyltransferase resulting in the release of 1-acyl-sn-glycerol 3-phosphate (lysophosphatidic acid or LysoPA). The resulting compound reacts with an acyl-CoA via lysophosphatidate acyltransferase, resulting in the release of a phosphatidic acid (PA or 1,2-diacyl-sn-glycerol 3-phosphate). Phosphatidic acid is transported to the mitochondrial outer membrane. Once in, it gets transported into the mitochondrial inner membrane. The phosphatidic acid reacts with cytidine triphosphate through a phosphatidate cytidyltransferase resulting in the release of a CDP-diacylglycerol (CDP-DG). The resulting compound reacts with a glycerol 3-phosphate through a CDP-diacylglycerol-glycerol-3-phosphate 3-phosphatidyltransferase resulting in the release of cytidine monophosphate and phosphatidylglycerophosphate (PGP). PGP reacts with phosphatidylglycerophosphatase GEP4 resulting in the release of phosphatidylglycerol (PG). PG reacts with a CDP-DG through a cardiolipin synthase resulting in the release of CL and cytidine monophosphate. Cardiolipin remodelling begins with the removal of an acyl chain to form 1-monolysocardiolipin (1-MLCL) via the lipase Cld1p. This is followed by the enzyme Taz1p transferring an acyl chain from a phospholipid (e.g. phosphatidylcholine) to reform cardiolipin.

Proteins
Glycerol-3-phosphate O-acyltransferase 2 (GPT2, P36148); Glycerol-3-phosphate O-acyltransferase 1 (SCT1, P32784); acyl-CoA:lyso-phospholipid acyltransferase (ALE1, Q08548); Probable 1-acyl-sn-glycerol-3-phosphate acyltransferase (SLC1, P33333); Lipase 4 (TGL4, P36165); Lysophosphatidic acid:oleoyl-CoA acyltransferase 1 (LOA1, Q06508); Lipase 5 (TGL5, Q12043); CDP-diacylglycerol--glycerol-3-phosphate 3-phosphatidyltransferase (PGS1, P25578); Phosphatidate cytidylyltransferase, mitochondrial (TAM41, P53230); Phosphatidylglycerophosphatase GEP4, mitochondrial (GEP4, P38812); Protein UPS1, mitochondrial (UPS1, Q05776); Mitochondrial distribution and morphology protein 34 (MDM34, P53083); Phosphatidate cytidylyltransferase (CDS1, P38221); Mitochondrial distribution and morphology protein 35 (MDM35, O60200); Maintenance of mitochondrial morphology protein 1 (MMM1, P41800); Mitochondrial distribution and morphology protein 10 (MDM10, P18409); Mitochondrial distribution and morphology protein 12 (MDM12, Q92328); Cardiolipin synthase (CMP-forming) (CRD1, Q07560); lipase Cldp1 (CENPK1137D_3078, N1P9W4); transacylase Taz1p (CENPK1137D_1833, N1NWI7)

Metabolites
(2E)-Hexadecenoyl-CoA; 1-MLCL(0:0/16:0/16:0/16:0); 1-palmitoylglycerol 3-phosphate; 2-MLCL(16:0/16:0/16:0/0:0); CDP-DG(12:0/14:1(11Z)); CDP-DG(16:1(9Z)/24:0); CL(12:0/14:1(11Z)/16:1(9Z)/24:0); Coenzyme A; Cytidine monophosphate; Cytidine triphosphate; Glycerol 3-phosphate; Glycerone phosphate; Hydrogen Ion; NADP; NADPH; PA(12:0/14:1(11Z)); PG(16:0/16:0); PGP(16:0/16:0); Palmityl-CoA; Phosphate; Pyrophosphate; Water

Steps
1. Hydrogen Ion + Glycerone phosphate + NADPH => NADP + Glycerol 3-phosphate
2. (2E)-Hexadecenoyl-CoA + Glycerol 3-phosphate => Coenzyme A + 1-palmitoylglycerol 3-phosphate; catalyst: Glycerol-3-phosphate O-acyltransferase (GPT2, SCT1)
3. Palmityl-CoA + 1-palmitoylglycerol 3-phosphate => Coenzyme A + PA(12:0/14:1(11Z)); catalyst: oleoyl-CoA: lysophosphatidate acyltransferase (LOA1, ALE1, TGL4, SLC1, TGL5)
4. Transport: PA(12:0/14:1(11Z)) [Endoplasmic Reticulum] => PA(12:0/14:1(11Z)) [Mitochondrial Outer Membrane]; transporter: ERMES COMPLEX (MMM1, MDM12, MDM10, MDM34)
5. Transport: PA(12:0/14:1(11Z)) [Mitochondrial Outer Membrane] => PA(12:0/14:1(11Z)) [Inner Membrane]; transporter: Ups1/Mdm35p heterodimer (UPS1, MDM35)
6. PA(12:0/14:1(11Z)) + Cytidine triphosphate + Hydrogen Ion => CDP-DG(12:0/14:1(11Z)) + Pyrophosphate; catalyst: Phosphatidate cytidylyltransferase (CDS1, TAM41); EC 2.7.7.41
7. CDP-DG(12:0/14:1(11Z)) + Glycerol 3-phosphate => Cytidine monophosphate + PGP(16:0/16:0) + Hydrogen Ion; catalyst: CDP-diacylglycerol--glycerol-3-phosphate 3-phosphatidyltransferase (PGS1); EC 2.7.8.5
8. Water + PGP(16:0/16:0) => PG(16:0/16:0) + Phosphate; catalyst: Phosphatidylglycerophosphatase GEP4, mitochondrial (GEP4); EC 3.1.3.27
9. PG(16:0/16:0) + CDP-DG(16:1(9Z)/24:0) => Cytidine monophosphate + Hydrogen Ion + CL(12:0/14:1(11Z)/16:1(9Z)/24:0); catalyst: Cardiolipin synthase (CMP-forming) (CRD1); EC 2.7.8.41
10. CL(12:0/14:1(11Z)/16:1(9Z)/24:0) => CL(12:0/14:1(11Z)/16:1(9Z)/24:0) (the change is not specified)
11. CL(12:0/14:1(11Z)/16:1(9Z)/24:0) => 1-MLCL(0:0/16:0/16:0/16:0); catalyst: lipase Cldp1 (CENPK1137D_3078)
12. 1-MLCL(0:0/16:0/16:0/16:0) => 2-MLCL(16:0/16:0/16:0/0:0)
13. 2-MLCL(16:0/16:0/16:0/0:0) => 2-MLCL(16:0/16:0/16:0/0:0) (the change is not specified)
14. 2-MLCL(16:0/16:0/16:0/0:0) => CL(12:0/14:1(11Z)/16:1(9Z)/24:0); catalyst: transacylase Taz1p (CENPK1137D_1833)

Pathway: Cardiolipin Biosynthesis CL(12:0/14:1(11Z)/16:1(9Z)/24:0) (SMP0005666, PW006464)